GCA_010669225.1 (dienerlab/2026_strain_course): L-proline biosynthesis I
Organism: an organism or community that the file does not name
3 reactions and 2 genes.

- ATP + L-Glutamate <-> ADP + L-Glutamyl 5-phosphate in the cytosol. ATP:L-glutamate 5-phosphotransferase (EC 2.7.2.11), encoded by CP048627_1_1830. KEGG R00239; MetaNetX MNXR100277.
- H+ + L-Glutamyl 5-phosphate + NADPH -> Phosphate + NADP + L-Glutamate5-semialdehyde in the cytosol. L-glutamate-5-semialdehyde:NADP+ 5-oxidoreductase (phosphorylating) (EC 1.2.1.41), encoded by CP048627_1_1831. KEGG R03313; MetaNetX MNXR99896.
- NADPH + L-Glutamyl 1-phosphate -> Phosphate + NADP + L-Glutamate1-semialdehyde in the cytosol. (S)-4-Amino-5-oxopentanoate:NADP+ 5-oxidoreductase (EC 1.2.1.41), encoded by CP048627_1_1831.